Histidine Biosynthesis (SMP0644359)

Organism: Methyloversatilis universalis FAM5
Category: Metabolite Pathway / Metabolic
Propagated by homology from SMP0000830

Description
Histidine biosynthesis starts with a product of PRPP biosynthesis pathway, phosphoribosyl pyrophosphate which interacts with a hydrogen ion through an ATP phosphoribosyltransferase resulting in an pyrophosphate and a phosphoribosyl-ATP. The phosphoribosyl-ATP interacts with water through a phosphoribosyl-AMP cyclohydrolase / phosphoribosyl-ATP pyrophosphatase resulting in the release of pyrophosphate, hydrogen ion and a phosphoribosyl-AMP. The same enzyme proceeds to interact with phosphoribosyl-AMP and water resulting in a 1-(5'-Phosphoribosyl)-5-amino-4-imidazolecarboxamide. The product is then isomerized by a N-(5'-phospho-L-ribosyl-formimino)-5-amino-1-(5'-phosphoribosyl)-4-imidazolecarboxamide isomerase resulting in a PhosphoribosylformiminoAICAR-phosphate, which reacts with L-glutamine through an imidazole glycerol phosphate synthase resulting in a L-glutamic acid, hydrogen ion, 5-aminoimidazole-4-carboxamide and a D-erythro-imidazole-glycerol-phosphate. D-erythro-imidazole-glycerol-phosphate reacts with a imidazoleglycerol-phosphate dehydratase / histidinol-phosphatase, dehydrating the compound and resulting in a imidazole acetol-phosphate. Next, imidazole acetol-phosphate reacts with L-glutamic acid through a histidinol-phosphate aminotransferase, releasing oxoglutaric acid and L-histidinol-phosphate. The latter compound interacts with water and a imidazoleglycerol-phosphate dehydratase / histidinol-phosphatase resulting in L-histidinol and phosphate. L-histidinol interacts with a NAD-driven histidinol dehydrogenase resulting in a Histidinal. Histidinal in turn reacts with water in a NAD driven histidinal dehydrogenase resulting in L-Histidine. L-Histidine then represses ATP phosphoribosyltransferase, regulation its own biosynthesis.